One subsystem of Pseudomonas_SEED_model (SystemsBioinformatics/pub-data), a genome-scale metabolic model of Pseudomonas putida KT2440: 11 reactions and 10 genes.
The model file names no subsystems; reactions are grouped by the subsystem or pathway that their identifiers have in BiGG, VMH, KEGG or MetaCyc, so a group may be only a fragment of its pathway.

- NADP + 5-Methyltetrahydrofolate <-> H+ + NADPH + 5-10-Methylenetetrahydrofolate in the cytosol_0. 5 methyltetrahydrofolate NADP plus oxidoreductase (EC 1.5.1.20), encoded by PP_4638 or PP_4977. PROTEIN_ASSOCIATION:(PP_4638 or PP_4977)
- NADP + 5-10-Methylenetetrahydrofolate <-> NADPH + 5-10-Methenyltetrahydrofolate in the cytosol_0. 5 10 methylenetetrahydrofolate NADP plus oxidoreductase (EC 1.5.1.5), encoded by (PP_2265 or PP_1945) and (PP_1945 or PP_2265). PROTEIN_ASSOCIATION:((PP_2265 or PP_1945) and (PP_1945 or PP_2265))
- H2O + 5-10-Methenyltetrahydrofolate <-> H+ + 10-Formyltetrahydrofolate in the cytosol_0. 5 10 Methenyltetrahydrofolate 5 hydrolase decyclizing (EC 3.5.4.9), encoded by (PP_2265 or PP_1945) and (PP_1945 or PP_2265). PROTEIN_ASSOCIATION:((PP_2265 or PP_1945) and (PP_1945 or PP_2265))
- 2 H+ + Tetrahydrofolate + N-Formyl-GAR <-> H2O + 5-10-Methenyltetrahydrofolate + GAR in the cytosol_0. R04326 (EC 2.1.2.2), encoded by PP_1664. PROTEIN_ASSOCIATION:PP_1664
- NAD + 5-10-Methylenetetrahydrofolate <-> NADH + 5-10-Methenyltetrahydrofolate in the cytosol_0. 5 10 methylenetetrahydrofolate NAD plus oxidoreductase (EC 1.5.1.15), encoded by PP_4452. PROTEIN_ASSOCIATION:PP_4452
- H2O + 5-10-Methenyltetrahydrofolate <-> H+ + 5-Formyltetrahydrofolate in the cytosol_0. S Aminomethyldihydrolipoylprotein 6S tetrahydrofolate aminomethyltransferase ammonia forming (EC 2.1.2.10), encoded by PP_1664. PROTEIN_ASSOCIATION:PP_1664
- L-Glutamate + 5-Formyltetrahydrofolate <-> H+ + N-Formyl-L-glutamate + Tetrahydrofolate in the cytosol_0. 5 Formyltetrahydrofolate L glutamate N formiminotransferase (EC 2.1.2.5), encoded by PP_0067. PROTEIN_ASSOCIATION:PP_0067
- NADP + Tetrahydrofolate <-> H+ + NADPH + Dihydrofolate in the cytosol_0. 5 6 7 8 tetrahydrofolate NADP plus oxidoreductase (EC 1.5.1.3), encoded by PP_4632 or PP_5132. PROTEIN_ASSOCIATION:(PP_4632 or PP_5132)
- NADP + Dihydrofolate <-> H+ + NADPH + Folate in the cytosol_0. dihydrofolate NADP plus oxidoreductase (EC 1.5.1.3), encoded by PP_4632 or PP_5132. PROTEIN_ASSOCIATION:(PP_4632 or PP_5132)
- ATP + 5-Formyltetrahydrofolate -> ADP + Phosphate + 5-10-Methenyltetrahydrofolate in the cytosol_0. 5 Formyltetrahydrofolate cyclo ligase ADP forming (EC 6.3.3.2), encoded by PP_5203. PROTEIN_ASSOCIATION:PP_5203
- NAD + 5-Methyltetrahydrofolate <-> H+ + NADH + 5-10-Methylenetetrahydrofolate in the cytosol_0. 5 methyltetrahydrofolate NAD plus oxidoreductase (EC 1.5.1.20), encoded by PP_4638 or PP_4977. PROTEIN_ASSOCIATION:(PP_4638 or PP_4977)

Genes: PP_4638, PP_4977, PP_2265, PP_1945, PP_0067, PP_5203, PP_1664, PP_4452, PP_4632, PP_5132

Subsystem: One carbon pool by folate